Pathway: Protein processing in endoplasmic reticulum - Acetivibrio thermocellus DSM 1313
KEGG pathway ctx04141
Organism: Acetivibrio thermocellus DSM 1313 (Prokaryotes > Bacteria > Clostridia > Acetivibrio)
Projected from a reference pathway through KEGG orthologs, so not all of it need apply to this organism.
Class: Genetic Information Processing > Folding, sorting and degradation

Genes
Clo1313_1687: Heat shock protein Hsp90-like protein [K04079]
Clo1313_0678: heat shock protein Hsp20 [K13993]
Clo1313_2197: heat shock protein Hsp20 [K13993]
